Taurine and hypotaurine metabolism in Streptococcus mutans serotype c (strain NN2025)
Subsystem of Path2Models BMID000000141910, a genome-scale metabolic model of Streptococcus mutans serotype c (strain NN2025). It holds 4 reactions and 9 genes.
The model assigns no subsystems; reactions are grouped by the KEGG pathway of their KEGG reaction, so a group may be only a fragment of its pathway. Arrows are two-way because the pipeline did not curate directions.

1. acetyl-CoA:phosphate acetyltransferase, EC 2.3.1.8
   CoA + acetyl phosphate(2-) <-> acetyl-CoA(4-) + phosphate  (intracellular)
   Genes: SmuNN2025_0990 or MetaCyc_GH9C_1047_MONOMER

2. ATP:acetate phosphotransferase, EC 2.7.2.1, 2.7.2.15
   acetyl phosphate(2-) + ADP <-> acetate + ATP  (intracellular)
   Genes: SmuNN2025_0179 or MetaCyc_GH9C_207_MONOMER or MetaCyc_GH9C_813_MONOMER

3. L-glutamate:NAD+ oxidoreductase (deaminating), EC 1.4.1.2, 1.4.1.3, 1.4.1.4
   H2O + NAD(+) + L-glutamate <-> H(+) + NADH(2-) + NH4(+) + 2-oxoglutarate  (intracellular)
   Genes: SmuNN2025_1111 or SmuNN2025_1584 or SmuNN2025_1585

4. L-Alanine:NAD+ oxidoreductase (deaminating), EC 1.4.1.1
   H2O + L-alanine zwitterion + NAD(+) <-> H(+) + NADH(2-) + NH4(+) + pyruvate  (intracellular)
   Genes: SmuNN2025_0309